Organism: Saccharomyces cerevisiae
Category: Metabolite Pathway / Metabolic

Steps
1. Hydrogen Ion + Glycerone phosphate + NADPH => NADP + Glycerol 3-phosphate
2. (2E)-Hexadecenoyl-CoA + Glycerol 3-phosphate => Coenzyme A + 1-palmitoylglycerol 3-phosphate; catalysed by Glycerol-3-phosphate O-acyltransferase (GPT2, SCT1)
3. Palmityl-CoA + 1-palmitoylglycerol 3-phosphate => Coenzyme A + PA(12:0/14:0); catalysed by oleoyl-CoA: lysophosphatidate acyltransferase (LOA1, ALE1, TGL4, SLC1, TGL5)
4. Transport: PA(12:0/14:0) [Mitochondrial Outer Membrane] => PA(12:0/14:0) [Inner Membrane]; transporter: Ups1/Mdm35p heterodimer (UPS1, MDM35)
5. Transport: PA(12:0/14:0) [Endoplasmic Reticulum] => PA(12:0/14:0) [Mitochondrial Outer Membrane]; transporter: ERMES COMPLEX (MMM1, MDM12, MDM10, MDM34)
6. Cytidine triphosphate + Hydrogen Ion + PA(12:0/14:0) => CDP-DG(12:0/14:0) + Pyrophosphate; catalysed by Phosphatidate cytidylyltransferase (CDS1, TAM41); EC 2.7.7.41
7. CDP-DG(12:0/14:0) + Glycerol 3-phosphate => Cytidine monophosphate + PGP(16:0/16:0) + Hydrogen Ion; catalysed by CDP-diacylglycerol--glycerol-3-phosphate 3-phosphatidyltransferase (PGS1); EC 2.7.8.5
8. Water + PGP(16:0/16:0) => PG(16:0/16:0) + Phosphate; catalysed by Phosphatidylglycerophosphatase GEP4, mitochondrial (GEP4); EC 3.1.3.27
9. PG(16:0/16:0) + CDP-DG(18:0/26:1(9Z)) => Cytidine monophosphate + Hydrogen Ion + CL(12:0/14:0/18:0/26:1(9Z)); catalysed by Cardiolipin synthase (CMP-forming) (CRD1); EC 2.7.8.41
10. CL(12:0/14:0/18:0/26:1(9Z)) => CL(12:0/14:0/18:0/26:1(9Z)) (the change is not specified)
11. CL(12:0/14:0/18:0/26:1(9Z)) => 1-MLCL(0:0/12:0/14:0/18:0); catalysed by lipase Cldp1 (CENPK1137D_3078)
12. 1-MLCL(0:0/12:0/14:0/18:0) => 2-MLCL(12:0/14:0/18:0/0:0)
13. 2-MLCL(12:0/14:0/18:0/0:0) => 2-MLCL(12:0/14:0/18:0/0:0) (the change is not specified)
14. 2-MLCL(12:0/14:0/18:0/0:0) => CL(12:0/14:0/18:0/26:1(9Z)); catalysed by transacylase Taz1p (CENPK1137D_1833)

Proteins
Glycerol-3-phosphate O-acyltransferase 2 (GPT2, P36148); Glycerol-3-phosphate O-acyltransferase 1 (SCT1, P32784); acyl-CoA:lyso-phospholipid acyltransferase (ALE1, Q08548); Probable 1-acyl-sn-glycerol-3-phosphate acyltransferase (SLC1, P33333); Lipase 4 (TGL4, P36165); Lysophosphatidic acid:oleoyl-CoA acyltransferase 1 (LOA1, Q06508); Lipase 5 (TGL5, Q12043); CDP-diacylglycerol--glycerol-3-phosphate 3-phosphatidyltransferase (PGS1, P25578); Phosphatidate cytidylyltransferase, mitochondrial (TAM41, P53230); Phosphatidylglycerophosphatase GEP4, mitochondrial (GEP4, P38812); Protein UPS1, mitochondrial (UPS1, Q05776); Mitochondrial distribution and morphology protein 34 (MDM34, P53083); Phosphatidate cytidylyltransferase (CDS1, P38221); Mitochondrial distribution and morphology protein 35 (MDM35, O60200); Maintenance of mitochondrial morphology protein 1 (MMM1, P41800); Mitochondrial distribution and morphology protein 10 (MDM10, P18409); Mitochondrial distribution and morphology protein 12 (MDM12, Q92328); Cardiolipin synthase (CMP-forming) (CRD1, Q07560); lipase Cldp1 (CENPK1137D_3078, N1P9W4); transacylase Taz1p (CENPK1137D_1833, N1NWI7)

Metabolites
(2E)-Hexadecenoyl-CoA; 1-MLCL(0:0/12:0/14:0/18:0); 1-palmitoylglycerol 3-phosphate; 2-MLCL(12:0/14:0/18:0/0:0); CDP-DG(12:0/14:0); CDP-DG(18:0/26:1(9Z)); CL(12:0/14:0/18:0/26:1(9Z)); Coenzyme A; Cytidine monophosphate; Cytidine triphosphate; Glycerol 3-phosphate; Glycerone phosphate; Hydrogen Ion; NADP; NADPH; PA(12:0/14:0); PG(16:0/16:0); PGP(16:0/16:0); Palmityl-CoA; Phosphate; Pyrophosphate; Water

Description
The biosynthesis of cardiolipin (CL) begins in the endoplasmic reticulum. Glycerone phosphate interacts with an NADPH resulting in the release of NADP and glycerol 3-phosphate. Glycerol 3-phosphate reacts with glycerol-3-phosphate O-acyltransferase resulting in the release of 1-acyl-sn-glycerol 3-phosphate (lysophosphatidic acid or LysoPA). The resulting compound reacts with an acyl-CoA via lysophosphatidate acyltransferase, resulting in the release of a phosphatidic acid (PA or 1,2-diacyl-sn-glycerol 3-phosphate). Phosphatidic acid is transported to the mitochondrial outer membrane. Once in, it gets transported into the mitochondrial inner membrane. The phosphatidic acid reacts with cytidine triphosphate through a phosphatidate cytidyltransferase resulting in the release of a CDP-diacylglycerol (CDP-DG). The resulting compound reacts with a glycerol 3-phosphate through a CDP-diacylglycerol-glycerol-3-phosphate 3-phosphatidyltransferase resulting in the release of cytidine monophosphate and phosphatidylglycerophosphate (PGP). PGP reacts with phosphatidylglycerophosphatase GEP4 resulting in the release of phosphatidylglycerol (PG). PG reacts with a CDP-DG through a cardiolipin synthase resulting in the release of CL and cytidine monophosphate. Cardiolipin remodelling begins with the removal of an acyl chain to form 1-monolysocardiolipin (1-MLCL) via the lipase Cld1p. This is followed by the enzyme Taz1p transferring an acyl chain from a phospholipid (e.g. phosphatidylcholine) to reform cardiolipin.

References
PMID 8196651, PMID 7961476, PMID 15210723, PMID 7476212, PMID 8789261, PMID 9169874, PMID 11544256, PMID 8196765, PMID 24374639, PMID 7608137, PMID 1332308, PMID 8972579, PMID 8203164

Pathway: Cardiolipin Biosynthesis CL(12:0/14:0/18:0/26:1(9Z)) (SMP0005468, PW006266)